AGORA2 Enterococcus faecium HF50106: Pentose and glucuronate interconversions
Organism: Enterococcus faecium HF50106
9 reactions and 8 genes.

1. L-arabinitol:NADP oxidoreductase (ABTOXy), EC 1.1.1.21
   L-arabinitol + NADP+ ⇌ L-arabinose + H+ + NADPH  (cytosol)
   Genes: SS1_RS08500

2. L-arabinose isomerase (ARAI), EC 5.3.1.4
   L-arabinose ⇌ L-Ribulose  (cytosol)
   Genes: SS1_RS13150

3. glucuronate isomerase (D-glucuronate) (GUI1), EC 5.3.1.12
   D-glucuronate ⇌ D-Fructuronate  (cytosol)
   Genes: SS1_RS14870

4. Mannonate oxidoreductase (MANAO), EC 1.1.1.57
   D-Mannonate + NAD+ ⇌ D-Fructuronate + H+ + NADH  (cytosol)
   Genes: SS1_RS06755

5. glucuronate isomerase (D-galacturonate) (GUI2), EC 5.3.1.12
   D-Galacturonate ⇌ D-Tagaturonate  (cytosol)
   Genes: SS1_RS14870

6. tagaturonate reductase (TAGURr), EC 1.1.1.58
   D-Altronate + NAD+ ⇌ H+ + NADH + D-Tagaturonate  (cytosol)
   Genes: SS1_RS14880

7. D-mannonate hydrolyase (MNNH), EC 4.2.1.8
   D-Mannonate → 2-Dehydro-3-deoxy-D-gluconate + H2O  (cytosol)
   Genes: SS1_RS06760

8. L-ribulose-5-phosphate 3-epimerase (RB5PE), EC 5.1.3.22, 5.-.-.-
   L-Ribulose 5-phosphate ⇌ L-Xylulose 5-phosphate  (cytosol)
   Genes: 1157482.3.861_38.peg

9. L-ribulose-phosphate 4-epimerase (RBP4E), EC 5.1.3.4
   L-Ribulose 5-phosphate ⇌ D-xylulose 5-phosphate(2-)  (cytosol)
   Genes: SS1_RS13145

Genes: SS1_RS08500, SS1_RS13150, SS1_RS14870, SS1_RS06755, SS1_RS06760, 1157482.3.861_38.peg, SS1_RS13145, SS1_RS14880